filtered-Reactions.tbl (DriesClose/Validation-PaRMMoSaHN): salidroside biosynthesis
Organism: an organism or community that the file does not name
35 reactions and 9 genes.

- NAD + Ethanol <=> H+ + NADH + Acetaldehyde in the cytosol. Ethanol:NAD+ oxidoreductase (EC 1.1.1.1), encoded by BPNJPA_00800 or BPNJPA_09015.
- NAD + Glycerol <=> H+ + NADH + D-Glyceraldehyde in the cytosol. Glycerol:NAD+ oxidoreductase (EC 1.1.1.1), encoded by BPNJPA_00800 or BPNJPA_09015 or BPNJPA_10250.
- NAD + Retinol <=> H+ + NADH + Retinal in the cytosol. Retinol:NAD+ oxidoreductase (EC 1.1.1.1), encoded by BPNJPA_00800 or BPNJPA_09015.
- H2O + O2 + Tryptamine => H2O2 + NH3 + Indoleacetaldehyde in the cytosol. Tryptamine:oxygen oxidoreductase(deaminating)(flavin-containing) (EC 1.4.3.4, 1.4.3.9), encoded by BPNJPA_00660 or BPNJPA_10130.
- H+ + NADH + Propanal <=> NAD + Optal in the cytosol. Propane-1,3-diol:NAD+ 1-oxidoreductase (EC 1.1.1.1), encoded by BPNJPA_00800 or BPNJPA_01710 or BPNJPA_01715 or BPNJPA_07535 or BPNJPA_09015 or BPNJPA_14555.
- H2O + O2 + Tyramine => H2O2 + NH3 + 4-Hydroxyphenylacetaldehyde in the cytosol. Tyramine:oxygen oxidoreductase(deaminating)(flavin-containing) (EC 1.4.3.4, 1.4.3.9), encoded by BPNJPA_00660 or BPNJPA_10130.
- NAD + Tyrosol <=> H+ + NADH + 4-Hydroxyphenylacetaldehyde in the cytosol. 4-Hydroxyphenylethanol:NAD+ oxidoreductase (EC 1.1.1.1), encoded by BPNJPA_00800 or BPNJPA_09015.
- H2O + O2 + Aminoacetone => H2O2 + NH3 + 2-Oxopropanal in the cytosol. Aminoacetone:oxygen oxidoreductase(deaminating)(flavin-containing) (EC 1.4.3.4, 1.4.3.9), encoded by BPNJPA_00660 or BPNJPA_10130.
- H2O + O2 + Arterenol => H2O2 + NH3 + 3,4-Dihydroxymandelaldehyde in the cytosol. 4-[(1R)-2-Amino-1-hydroxyethyl]-1,2-benzenediol:oxygen oxidoreductase(deaminating)(flavin-containing) (EC 1.4.3.4, 1.4.3.9), encoded by BPNJPA_00660 or BPNJPA_10130.
- NAD + 3,4-Dihydroxyphenylethyleneglycol <=> H+ + NADH + 3,4-Dihydroxymandelaldehyde in the cytosol. 3,4-Dihydroxyphenylethyleneglycol:NAD+ oxidoreductase (EC 1.1.1.1), encoded by BPNJPA_00800 or BPNJPA_09015.
- NAD + 2-phenylethanol <=> H+ + NADH + alpha-Tolualdehyde in the cytosol. Phenylethylalcohol:NAD+ oxidoreductase (EC 1.1.1.1), encoded by BPNJPA_00800 or BPNJPA_09015.
- H2O + O2 + Phenethylamine => H2O2 + NH3 + alpha-Tolualdehyde in the cytosol. Phenethylamine:oxygen oxidoreductase (deaminating) (EC 1.4.3.4, 1.4.3.9), encoded by BPNJPA_00660 or BPNJPA_10130.
- H2O + O2 + Serotonin => H2O2 + NH3 + 5-Hydroxyindoleacetaldehyde in the cytosol. 5-Hydroxytryptamine:oxygen oxidoreductase(deaminating)(flavin-containing) (EC 1.4.3.4, 1.4.3.9), encoded by BPNJPA_00660 or BPNJPA_10130.
- H2O + O2 + L-Adrenaline => H2O2 + 3,4-Dihydroxymandelaldehyde + Methanamine in the cytosol. 4-[(1R)-1-Hydroxy-2-(methylamino)ethyl]-1,2-benzenediol:oxygen oxidoreductase(deaminating)(flavin-containing) (EC 1.4.3.4, 1.4.3.9), encoded by BPNJPA_00660 or BPNJPA_10130.
- H2O + O2 + N-Acetylputrescine => H2O2 + NH3 + N4-Acetylaminobutanal in the cytosol. N-Acetylputrescine:oxygen oxidoreductase(deaminating)(flavin-containing) (EC 1.4.3.4, 1.4.3.9), encoded by BPNJPA_00660 or BPNJPA_10130.
- H2O + O2 + Dopamine => H2O2 + NH3 + Protocatechuatealdehyde in the cytosol. 4-(2-Aminoethyl)-1,2-benzenediol:oxygen oxidoreductase(deaminating)(flavin-containing) (EC 1.4.3.4, 1.4.3.9), encoded by BPNJPA_00660 or BPNJPA_10130.
- H2O + O2 + 3-Methylhistamine => H2O2 + NH3 + Methylimidazoleacetaldehyde in the cytosol. N-Methylhistamine:oxygen oxidoreductase (deaminating) (copper-containing) (EC 1.4.3.4, 1.4.3.9), encoded by BPNJPA_00660 or BPNJPA_10130.
- NAD + 5beta-Cholestane-3alpha,7alpha,26-triol <=> H+ + NADH + 3alpha,7alpha-Dihydroxy-5beta-cholestan-26-al in the cytosol. rxn03282 (EC 1.1.1.1), encoded by BPNJPA_00800 or BPNJPA_09015.
- H2O + O2 + 3-Methoxytyramine => H2O2 + NH3 + 3-Methoxy-4-hydroxyphenylacetaldehyde in the cytosol. 3-Methoxytyramine:oxygen oxidoreductase (deaminating) (copper-containing) (EC 1.4.3.4, 1.4.3.9), encoded by BPNJPA_00660 or BPNJPA_10130.
- H2O + O2 + L-Normetanephrine => H2O2 + NH3 + 3-Methoxy-4-hydroxyphenylglycolaldehyde in the cytosol. L-Normetanephrine:oxygen oxidoreductase (deaminating) (copper-containing) (EC 1.4.3.4, 1.4.3.9), encoded by BPNJPA_00660 or BPNJPA_10130.
- H2O + O2 + L-Metanephrine => H2O2 + Methanamine + 3-Methoxy-4-hydroxyphenylglycolaldehyde in the cytosol. L-Metanephrine:oxygen oxidoreductase (deaminating) (flavin-containing) (EC 1.4.3.4, 1.4.3.9), encoded by BPNJPA_00660 or BPNJPA_10130.
- O2 + 3-Hydroxykynurenamine => H2O2 + NH3 + Quinoline-4,8-diol in the cytosol. 3-Hydroxykynurenamine:oxygen oxidoreductase(deaminating)(flavin-containing) (EC 1.4.3.4, 1.4.3.9), encoded by BPNJPA_00660 or BPNJPA_10130.
- O2 + 5-Hydroxykynurenamine => H2O2 + NH3 + Quinoline-4,6-diol in the cytosol. 5-Hydroxykynurenamine:oxygen oxidoreductase(deaminating)(flavin-containing) (EC 1.4.3.4, 1.4.3.9), encoded by BPNJPA_00660 or BPNJPA_10130.
- NAD + Isoamyl alcohol <=> H+ + NADH + 3-Methylbutanal in the cytosol. 3-Methylbutanol:NAD(P) oxidoreductase (EC 1.1.1.1), encoded by BPNJPA_00800 or BPNJPA_09015.
- NAD + 1-Naphthalenemethanol <=> H+ + NADH + 1-Naphthaldehyde in the cytosol. 1-hydroxymethylnaphthalene:NAD+ oxidoreductase (EC 1.1.1.1), encoded by BPNJPA_00800 or BPNJPA_09015.
- NAD + (2-Naphthyl)methanol <=> H+ + NADH + 2-Naphthaldehyde in the cytosol. (2-naphthyl)methanol:NAD+ oxidoreductase (EC 1.1.1.1), encoded by BPNJPA_00800 or BPNJPA_09015.
- H+ + NADH + Chloral hydrate => H2O + NAD + Trichloroethanol in the cytosol. Trichloroethanol:NAD+ oxidoreductase (EC 1.1.1.1), encoded by BPNJPA_00800 or BPNJPA_09015.
- H+ + NADH + Aldophosphamide <=> NAD + Alcophosphamide in the cytosol. alcophosphamide:NAD+ oxidoreductase (EC 1.1.1.1), encoded by BPNJPA_00800 or BPNJPA_09015.
- NAD + 2-Phenyl-1,3-propanediol monocarbamate <=> H+ + NADH + 3-Carbamoyl-2-phenylpropionaldehyde in the cytosol. 2-phenyl-1,3-propanediol monocarbamate:NAD+ oxidoreductase (EC 1.1.1.1), encoded by BPNJPA_00800 or BPNJPA_09015.
- NAD + 4-Hydroxy-5-phenyltetrahydro-1,3-oxazin-2-one <=> H+ + NADH + 5-Phenyl-1,3-oxazinane-2,4-dione in the cytosol. 4-hydroxy-5-phenyltetrahydro-1,3-oxazin-2-one:NAD+ oxidoreductase (EC 1.1.1.1), encoded by BPNJPA_00800 or BPNJPA_09015.
- H2O + O2 + Didemethylcitalopram => H2O2 + NH3 + Citalopram aldehyde in the cytosol. didemethylcitalopram:oxygen oxidoreductase(deaminating)(flavin-containing) (EC 1.4.3.4, 1.4.3.9), encoded by BPNJPA_00660 or BPNJPA_10130.
- H2O + O2 + Citalopram => H2O2 + Citalopram aldehyde + (CH3)2NH in the cytosol. Citalopram:oxygen oxidoreductase(deaminating)(flavin-containing) (EC 1.4.3.4, 1.4.3.9), encoded by BPNJPA_00660 or BPNJPA_10130.
- H2O + O2 + Demethylcitalopram => H2O2 + Methanamine + Citalopram aldehyde in the cytosol. Demethylcitalopram:oxygen oxidoreductase(deaminating)(flavin-containing) (EC 1.4.3.4, 1.4.3.9), encoded by BPNJPA_00660 or BPNJPA_10130.
- NAD + trans-3-Chloro-2-propene-1-ol <=> H+ + NADH + 3-Chloroallyl aldehyde in the cytosol. trans-3-Chloro-2-propene-1-ol:NAD+ oxidoreductase (EC 1.1.1.1), encoded by BPNJPA_00800 or BPNJPA_09015.
- NAD + cis-3-Chloro-2-propene-1-ol <=> H+ + NADH + cis-3-Chloroallyl aldehyde in the cytosol. cis-3-Chloro-2-propene-1-ol:NAD+ oxidoreductase (EC 1.1.1.1), encoded by BPNJPA_00800 or BPNJPA_09015.

Genes: BPNJPA_00800, BPNJPA_09015, BPNJPA_10250, BPNJPA_00660, BPNJPA_10130, BPNJPA_01710, BPNJPA_01715, BPNJPA_07535, BPNJPA_14555